Pathway: Taurine and hypotaurine metabolism - Lysinibacillus sp. Ag94
KEGG pathway lyq00430
Organism: Lysinibacillus sp. Ag94 (Prokaryotes > Bacteria > Bacilli > Lysinibacillus)
Genes are placed on KEGG's reference pathway by orthology. The organism may not use every step.
Only part of this genome's gene assignments is listed here.
Class: Metabolism > Metabolism of other amino acids

Reactions:
  Taurine + Pyruvate <=> Sulfoacetaldehyde + L-Alanine (R05652, EC 2.6.1.77). Catalysed by taurine-pyruvate aminotransferase: MY533_01550.
  L-Alanine <=> Pyruvate. L-Alanine + NAD+ + H2O <=> Pyruvate + Ammonia + NADH + H+ (R00396, EC 1.4.1.1). Catalysed by alanine dehydrogenase: ald (MY533_13215), ald (MY533_16900).
